SRR9205593.asm1 (Gibbons-Lab/2021_microbiome_course_data): Folate biosynthesis
Organism: an organism or community that the file does not name
6 reactions and 4 genes.
The model file names no subsystems; reactions are grouped by the subsystem or pathway that their identifiers have in BiGG, VMH, KEGG or MetaCyc, so a group may be only a fragment of its pathway.

1. DACL
   4-aminobenzoate-glutamate + H2O + H+ ⇌ 4-Aminobenzoate + D-Glutamate  (cytosol)

2. Dihydropteroate synthase
   2 Amino 4 hydroxy 6 hydroxymethyl 7 8 dihydropteridine + 4-Aminobenzoate → Dihydropteroate + H2O  (cytosol)
   Genes: k141_44_93
   MetaNetX MNXR142732

3. Dihydrofolate:NAD+ oxidoreductase, EC 1.5.1.3
   Folate + H+ + NADH → 7,8-Dihydrofolate + NAD+  (cytosol)
   Genes: k141_47_106
   KEGG R02235; MetaNetX MNXR97399

4. Dihydroneopterin aldolase
   Dihydroneopterin → 2 Amino 4 hydroxy 6 hydroxymethyl 7 8 dihydropteridine + Glycolaldehyde  (cytosol)
   Genes: k141_31_37 or k141_67_213
   MetaNetX MNXR138235

5. 5,6,7,8-Tetrahydrofolate:NAD+ oxidoreductase, EC 1.5.1.3
   Folate + 2 H+ + 2 NADH → 2 NAD+ + 5,6,7,8-Tetrahydrofolate  (cytosol)
   Genes: k141_47_106
   KEGG R00937; MetaNetX MNXR104809

6. 5,6,7,8-Tetrahydrofolate:NADP+ oxidoreductase, EC 1.5.1.3
   Folate + 2 H+ + 2 NADPH → 2 NADP+ + 5,6,7,8-Tetrahydrofolate  (cytosol)
   Genes: k141_47_106
   KEGG R00940; MetaNetX MNXR104810

Genes: k141_47_106, k141_31_37, k141_67_213, k141_44_93